Transport, extracellular in Ruminococcus albus 7 (part 3 of 3)
Subsystem of AGORA2 Ruminococcus albus 7, a genome-scale metabolic model of Ruminococcus albus 7, version 2.01. It holds 440 reactions and 64 genes.

295. Lead (Pb+2) ABC transporter
   ATP [cytosol] + Water [cytosol] + Lead [cytosol] -> ADP [cytosol] + proton [cytosol] + Lead [extracellular space] + hydrogenphosphate [cytosol]
   Genes: g.242552.CDS.2635 or g.242552.CDS.1509 or g.242552.CDS.1949 or g.242552.CDS.409 or g.242552.CDS.1978

296. p-cresol transport via proton symport
   proton [extracellular space] + p-Cresol [extracellular space] <-> proton [cytosol] + p-Cresol [cytosol]

297. Glucuronate transport in via proton symport 3-(3-Hydroxyphenyl)Propionate Glucuronide
   proton [extracellular space] + 3-(3-Hydroxyphenyl)Propionate Glucuronide [extracellular space] -> proton [cytosol] + 3-(3-Hydroxyphenyl)Propionate Glucuronide [cytosol]

298. beta-glucuronidase reaction product export 3-(3-hydroxyphenyl)propionate
   p-hydroxyphenylpropionic acid [cytosol] -> p-hydroxyphenylpropionic acid [extracellular space]

299. Glucuronate transport in via proton symport Phenacetin Glucuronide
   proton [extracellular space] + Phenacetin Glucuronide [extracellular space] -> proton [cytosol] + Phenacetin Glucuronide [cytosol]

300. pimelate transport via diffusion, reversible
   Pimelate [extracellular space] <-> Pimelate [cytosol]

301. PIt7ir
   3 Sodium [extracellular space] + hydrogenphosphate [extracellular space] -> 3 Sodium [cytosol] + hydrogenphosphate [cytosol]
   Genes: g.242552.CDS.35 or g.242552.CDS.2438

302. Glucuronate transport in via proton symport Probenecid Acyl Beta-D-Glucuronide
   proton [extracellular space] + Probenecid Acyl Beta-D-Glucuronide [extracellular space] -> proton [cytosol] + Probenecid Acyl Beta-D-Glucuronide [cytosol]

303. beta-glucuronidase reaction product export Probenecid
   Probenecid [cytosol] -> Probenecid [extracellular space]

304. Glucuronate transport in via proton symport Prontosil Glucuronide
   proton [extracellular space] + Prontosil Glucuronide [extracellular space] -> proton [cytosol] + Prontosil Glucuronide [cytosol]

305. beta-glucuronidase reaction product export Prontosil
   Prontosil [cytosol] -> Prontosil [extracellular space]

306. Glucuronate transport in via proton symport Propranolol Glucuronide
   proton [extracellular space] + Propranolol Glucuronide [extracellular space] -> proton [cytosol] + Propranolol Glucuronide [cytosol]

307. beta-glucuronidase reaction product export Propranolol
   Propranolol [cytosol] -> Propranolol [extracellular space]

308. L-proline transport via ABC system
   ATP [cytosol] + Water [cytosol] + L-proline [extracellular space] -> ADP [cytosol] + proton [cytosol] + hydrogenphosphate [cytosol] + L-proline [cytosol]
   Genes: g.242552.CDS.3152

309. proline transporter
   Sodium [extracellular space] + L-proline [extracellular space] <-> Sodium [cytosol] + L-proline [cytosol]
   Genes: g.242552.CDS.1586

310. Glucuronate transport in via proton symport Paroxetine Mii Glucuronide
   proton [extracellular space] + Paroxetine Mii Glucuronide [extracellular space] -> proton [cytosol] + Paroxetine Mii Glucuronide [cytosol]

311. beta-glucuronidase reaction product export Paroxetine Mii
   Paroxetine Mii [cytosol] -> Paroxetine Mii [extracellular space]

312. Glucuronate transport in via proton symport Paroxetine Mi Glucuronide
   proton [extracellular space] + Paroxetine Mi Glucuronide [extracellular space] -> proton [cytosol] + Paroxetine Mi Glucuronide [cytosol]

313. beta-glucuronidase reaction product export Paroxetine Mi
   Paroxetine Mi [cytosol] -> Paroxetine Mi [extracellular space]

314. Glucuronate transport in via proton symport pitavastatin-glucuronide
   proton [extracellular space] + pitavastatin-glucuronide [extracellular space] -> proton [cytosol] + pitavastatin-glucuronide [cytosol]

315. beta-glucuronidase reaction product export pitavastatin
   pitavastatin [cytosol] -> pitavastatin [extracellular space]

316. Glucuronate transport in via proton symport pravastatin glucuronide
   proton [extracellular space] + pravastatin glucuronide [extracellular space] -> proton [cytosol] + pravastatin glucuronide [cytosol]

317. beta-glucuronidase reaction product export pravastatin
   pravastatin [cytosol] -> pravastatin [extracellular space]

318. Pyridoxamine transport via ECF transporter
   ATP [cytosol] + Water [cytosol] + Pyridoxamine [extracellular space] -> ADP [cytosol] + proton [cytosol] + hydrogenphosphate [cytosol] + Pyridoxamine [cytosol]

319. Pyridoxine transport via ECF transporter
   ATP [cytosol] + Water [cytosol] + Pyridoxine [extracellular space] -> ADP [cytosol] + proton [cytosol] + hydrogenphosphate [cytosol] + Pyridoxine [cytosol]
   Genes: 697329.1.3540_18.peg

320. Pyridoxal transport via ECF transporter
   ATP [cytosol] + Water [cytosol] + Pyridoxal [extracellular space] -> ADP [cytosol] + proton [cytosol] + hydrogenphosphate [cytosol] + Pyridoxal [cytosol]

321. Ubiquinone-8 uptake via ABC transporter
   ATP [cytosol] + Water [cytosol] + Ubiquinone-8 [extracellular space] -> ADP [cytosol] + proton [cytosol] + hydrogenphosphate [cytosol] + Ubiquinone-8 [cytosol]

322. Glucuronate transport in via proton symport Lactam N-Glucuronide Of R406
   proton [extracellular space] + Lactam N-Glucuronide Of R406 [extracellular space] -> proton [cytosol] + Lactam N-Glucuronide Of R406 [cytosol]

323. beta-glucuronidase reaction product export R406
   R406 [cytosol] -> R406 [extracellular space]

324. Glucuronate transport in via proton symport Glucuronide R529
   proton [extracellular space] + Glucuronide R529 [extracellular space] -> proton [cytosol] + Glucuronide R529 [cytosol]

325. beta-glucuronidase reaction product export R529
   R529 [cytosol] -> R529 [extracellular space]

326. beta-glucuronidase reaction product export regorafenib
   Regorafenib [cytosol] -> Regorafenib [extracellular space]

327. Glucuronate transport in via proton symport Repaglinide Acyl-Beta-D-Glucuronide
   proton [extracellular space] + Repaglinide Acyl-Beta-D-Glucuronide [extracellular space] -> proton [cytosol] + Repaglinide Acyl-Beta-D-Glucuronide [cytosol]

328. beta-glucuronidase reaction product export Repaglinide
   Repaglinide [cytosol] -> Repaglinide [extracellular space]

329. riboflavin transport in via proton symport reversible
   proton [extracellular space] + Riboflavin [extracellular space] <-> proton [cytosol] + Riboflavin [cytosol]
   Genes: g.242552.CDS.2016

330. Riboflavin Transport (ATP Dependent)
   ATP [cytosol] + Water [cytosol] + Riboflavin [extracellular space] -> ADP [cytosol] + proton [cytosol] + hydrogenphosphate [cytosol] + Riboflavin [cytosol]
   Genes: 697329.1.1153.peg

331. Glucuronate transport in via proton symport SKF 104557 Carbamyl Glucuronide
   proton [extracellular space] + SKF 104557 Carbamyl Glucuronide [extracellular space] -> proton [cytosol] + SKF 104557 Carbamyl Glucuronide [cytosol]

332. beta-glucuronidase reaction product export SKF 104557  (N-Despropyl Ropinirole)
   SKF 104557 (N-Despropyl Ropinirole) [cytosol] -> SKF 104557 (N-Despropyl Ropinirole) [extracellular space]

333. Glucuronate transport in via proton symport SKF 96990 Glucuronide
   proton [extracellular space] + SKF 96990 Glucuronide [extracellular space] -> proton [cytosol] + SKF 96990 Glucuronide [cytosol]

334. beta-glucuronidase reaction product export SKF 96990
   SKF 96990 [cytosol] -> SKF 96990 [extracellular space]

335. Glucuronate transport in via proton symport SKF 89124 Glucuronide
   proton [extracellular space] + SKF 89124 Glucuronide [extracellular space] -> proton [cytosol] + SKF 89124 Glucuronide [cytosol]

336. beta-glucuronidase reaction product export Hydroxy Ropinirole
   Hydroxy Ropinirole [cytosol] -> Hydroxy Ropinirole [extracellular space]

337. Glucuronate transport in via proton symport rosuvastatin-glucuronide
   proton [extracellular space] + rosuvastatin-glucuronide [extracellular space] -> proton [cytosol] + rosuvastatin-glucuronide [cytosol]

338. beta-glucuronidase reaction product export rosuvastatin
   rosuvastatin [cytosol] -> rosuvastatin [extracellular space]

339. Glucuronate transport in via proton symport R-6-Hydroxywarfarin Glucuronate
   R-6-Hydroxywarfarin Glucuronate [extracellular space] + proton [extracellular space] -> R-6-Hydroxywarfarin Glucuronate [cytosol] + proton [cytosol]

340. beta-glucuronidase reaction product export R-6-Hydroxywarfarin
   R-6-Hydroxywarfarin [cytosol] -> R-6-Hydroxywarfarin [extracellular space]

341. Glucuronate transport in via proton symport R-7-Hydroxy Warfarin Glucuronate
   R-7-Hydroxy Warfarin Glucuronate [extracellular space] + proton [extracellular space] -> R-7-Hydroxy Warfarin Glucuronate [cytosol] + proton [cytosol]

342. beta-glucuronidase reaction product export R-7-Hydroxywarfarin
   R-7-Hydroxywarfarin [cytosol] -> R-7-Hydroxywarfarin [extracellular space]

343. Glucuronate transport in via proton symport R-8-Hydroxywarfarin Glucuronate
   R-8-Hydroxywarfarin Glucuronate [extracellular space] + proton [extracellular space] -> R-8-Hydroxywarfarin Glucuronate [cytosol] + proton [cytosol]

344. beta-glucuronidase reaction product export R-8-Hydroxywarfarin
   R-8-Hydroxywarfarin [cytosol] -> R-8-Hydroxywarfarin [extracellular space]

345. salicin transport via PEP:Pyr PTS
   Phosphoenolpyruvate [cytosol] + Salicin [extracellular space] -> Pyruvate [cytosol] + Salicin 6-phosphate [cytosol]
   Genes: unknown genes and (g.242552.CDS.2397 or g.242552.CDS.616) and g.242552.CDS.2279 and unknown gene

346. D sorbitol transport via PEPPyr PTS
   Phosphoenolpyruvate [cytosol] + D-glucitol [extracellular space] -> Pyruvate [cytosol] + D-Sorbitol 6-phosphate [cytosol]
   Genes: unknown gene and (g.242552.CDS.616 or g.242552.CDS.2397) and unknown gene and g.242552.CDS.2279 and unknown gene

347. beta-glucuronidase reaction product export Sb-611855 (Intermediate Of M3)
   Sb-611855 (Intermediate Of M3) [cytosol] -> Sb-611855 (Intermediate Of M3) [extracellular space]

348. beta-glucuronidase reaction product export Sb_Y (Intermediate Of M4)
   Sb_Y (Intermediate Of M4) [cytosol] -> Sb_Y (Intermediate Of M4) [extracellular space]

349. Glucuronate transport in via proton symport SCH 488128
   proton [extracellular space] + SCH 488128 [extracellular space] -> proton [cytosol] + SCH 488128 [cytosol]

350. Glucuronate transport in via proton symport SCH 57871 Glucuronide
   proton [extracellular space] + SCH 57871 Glucuronide [extracellular space] -> proton [cytosol] + SCH 57871 Glucuronide [cytosol]

351. beta-glucuronidase reaction product export SCH 57871
   SCH 57871 [cytosol] -> SCH 57871 [extracellular space]

352. Glucuronate transport in via proton symport Nw 1689 Acyl Glucuronide
   proton [extracellular space] + Nw 1689 Acyl Glucuronide [extracellular space] -> proton [cytosol] + Nw 1689 Acyl Glucuronide [cytosol]

353. beta-glucuronidase reaction product export Nw 1689 (N-Dealkylated Safinamide)
   Nw 1689 (N-Dealkylated Safinamide) [cytosol] -> Nw 1689 (N-Dealkylated Safinamide) [extracellular space]

354. Glucuronate transport in via proton symport Sulfathiazole Glucuronide
   proton [extracellular space] + Sulfathiazole Glucuronide [extracellular space] -> proton [cytosol] + Sulfathiazole Glucuronide [cytosol]

355. beta-glucuronidase reaction product export Sulfathiazole
   Sulfathiazole [cytosol] -> Sulfathiazole [extracellular space]

356. Siroheme transport via ABC system
   ATP [cytosol] + Water [cytosol] + Siroheme [extracellular space] -> ADP [cytosol] + proton [cytosol] + hydrogenphosphate [cytosol] + Siroheme [cytosol]

357. Glucuronate transport in via proton symport simvastatin-acyl-glucuronide
   proton [extracellular space] + simvastatin-acyl-glucuronide [extracellular space] -> proton [cytosol] + simvastatin-acyl-glucuronide [cytosol]

358. Glucuronate transport in via proton symport 2-Sulfamoylacetylphenol Glucuronide
   proton [extracellular space] + 2-Sulfamoylacetylphenol Glucuronide [extracellular space] -> proton [cytosol] + 2-Sulfamoylacetylphenol Glucuronide [cytosol]

359. beta-glucuronidase reaction product export 2-Sulfamoylacetylphenol
   2-Sulfamoylacetylphenol [cytosol] -> 2-Sulfamoylacetylphenol [extracellular space]

360. beta-glucuronidase reaction product export simvastatin dihydroxy acid form
   simvastatin dihydroxy acid form [cytosol] -> simvastatin dihydroxy acid form [extracellular space]

361. Glucuronate transport in via proton symport SN38 glucuronide
   proton [extracellular space] + SN38 glucuronide [extracellular space] -> proton [cytosol] + SN38 glucuronide [cytosol]

362. beta-glucuronidase reaction product export SN-38 (active metabolite of irinotecan)
   SN-38 [cytosol] -> SN-38 [extracellular space]

363. sulfate transport in via proton symport
   proton [extracellular space] + sulfate [extracellular space] <-> proton [cytosol] + sulfate [cytosol]
   Genes: g.242552.CDS.1654

364. Glucuronate transport in via proton symport Sulfinpyrazone Glucuronide
   proton [extracellular space] + Sulfinpyrazone Glucuronide [extracellular space] -> proton [cytosol] + Sulfinpyrazone Glucuronide [cytosol]

365. Glucuronate transport in via proton symport Sulfinpyrazone Sulfone Glucuronide
   proton [extracellular space] + Sulfinpyrazone Sulfone Glucuronide [extracellular space] -> proton [cytosol] + Sulfinpyrazone Sulfone Glucuronide [cytosol]

366. beta-glucuronidase reaction product export Sulfinpyrazone Sulfone
   Sulfinpyrazone Sulfone [cytosol] -> Sulfinpyrazone Sulfone [extracellular space]

367. beta-glucuronidase reaction product export Sulfinpyrazone
   Sulfinpyrazone [cytosol] -> Sulfinpyrazone [extracellular space]

368. Glucuronate transport in via proton symport Sitagliptin M3 (Ether Glucuronide Conjugate Of A Hydroxylated Derivative)
   proton [extracellular space] + Sitagliptin M3 (Ether Glucuronide Conjugate Of A Hydroxylated Derivative) [extracellular space] -> proton [cytosol] + Sitagliptin M3 (Ether Glucuronide Conjugate Of A Hydroxylated Derivative) [cytosol]

369. Glucuronate transport in via proton symport Sitagliptin M4 (N-Carbomyl Glucuronide Conjugate)
   proton [extracellular space] + Sitagliptin M4 (N-Carbomyl Glucuronide Conjugate) [extracellular space] -> proton [cytosol] + Sitagliptin M4 (N-Carbomyl Glucuronide Conjugate) [cytosol]

370. beta-glucuronidase reaction product export Sitagliptin
   Sitagliptin [cytosol] -> Sitagliptin [extracellular space]

371. stachyose transport via ABC system (import)
   ATP [cytosol] + Water [cytosol] + Stachyose [extracellular space] -> ADP [cytosol] + proton [cytosol] + hydrogenphosphate [cytosol] + Stachyose [cytosol]

372. succinate transport via proton symport
   proton [extracellular space] + Succinate [extracellular space] <-> proton [cytosol] + Succinate [cytosol]

373. sucrose transport via PEP:Pyr PTS, EC 2.7.1.69
   Phosphoenolpyruvate [cytosol] + Sucrose [extracellular space] -> Pyruvate [cytosol] + Sucrose 6-phosphate [cytosol]
   Genes: g.242552.CDS.2025 and g.242552.CDS.2025 and g.242552.CDS.2279 and (g.242552.CDS.2397 or g.242552.CDS.616)

374. sulfoacetate transport via ABC system
   ATP [cytosol] + Water [cytosol] + sulfoacetate [extracellular space] -> ADP [cytosol] + proton [cytosol] + hydrogenphosphate [cytosol] + sulfoacetate [cytosol]
   Genes: unknown gene and (g.242552.CDS.3645 or g.242552.CDS.3377) and g.242552.CDS.3491

375. Glucuronate transport in via proton symport S-4-Hydroxywarfarin Glucuronate
   S-4-Hydroxywarfarin Glucuronate [extracellular space] + proton [extracellular space] -> S-4-Hydroxywarfarin Glucuronate [cytosol] + proton [cytosol]

376. beta-glucuronidase reaction product export S-4-Hydroxywarfarin
   S-4-Hydroxywarfarin [cytosol] -> S-4-Hydroxywarfarin [extracellular space]

377. Glucuronate transport in via proton symport S-6-Hydroxywarfarin Glucuronate
   S-6-Hydroxywarfarin Glucuronate [extracellular space] + proton [extracellular space] -> S-6-Hydroxywarfarin Glucuronate [cytosol] + proton [cytosol]

378. beta-glucuronidase reaction product export S-6-Hydroxywarfarin
   S-6-Hydroxywarfarin [cytosol] -> S-6-Hydroxywarfarin [extracellular space]

379. Glucuronate transport in via proton symport N-(2-Methyl-3-Chlorophenyl)-Anthranilic Acid
   proton [extracellular space] + N-(2-Methyl-3-Chlorophenyl)-Anthranilic Acid [extracellular space] -> proton [cytosol] + N-(2-Methyl-3-Chlorophenyl)-Anthranilic Acid [cytosol]

380. taurine transport via ABC system, EC 3.6.3.36
   ATP [cytosol] + Water [cytosol] + Taurine [extracellular space] -> ADP [cytosol] + proton [cytosol] + hydrogenphosphate [cytosol] + Taurine [cytosol]
   Genes: ((g.242552.CDS.3645 or g.242552.CDS.3377) and unknown gene and g.242552.CDS.3491) or g.242552.CDS.3694

381. Glucuronate transport in via proton symport Troglitazone Glucuronide
   proton [extracellular space] + Troglitazone Glucuronide [extracellular space] -> proton [cytosol] + Troglitazone Glucuronide [cytosol]

382. beta-glucuronidase reaction product export Troglitazone
   Troglitazone [cytosol] -> Troglitazone [extracellular space]

383. thiamine transport via ABC system
   ATP [cytosol] + Water [cytosol] + Thiamin [extracellular space] -> ADP [cytosol] + proton [cytosol] + hydrogenphosphate [cytosol] + Thiamin [cytosol]
   Genes: 697329.1.2795_24.peg

384. beta-glucuronidase reaction product export thiomethyl-sulphoxide-conjugate-acetaminophen
   thiomethyl-sulphoxide-conjugate-acetaminophen [cytosol] -> thiomethyl-sulphoxide-conjugate-acetaminophen [extracellular space]

385. beta-glucuronidase reaction product export Tolfenamic Acid 1A
   Tolfenamic Acid 1A [cytosol] -> Tolfenamic Acid 1A [extracellular space]

386. beta-glucuronidase reaction product export Tolfenamic Acid 1B
   Tolfenamic Acid 1B [cytosol] -> Tolfenamic Acid 1B [extracellular space]

387. beta-glucuronidase reaction product export Tolfenamic Acid 1X
   Tolfenamic Acid 1X [cytosol] -> Tolfenamic Acid 1X [extracellular space]

388. beta-glucuronidase reaction product export Tolfenamic Acid 2A
   Tolfenamic Acid 2A [cytosol] -> Tolfenamic Acid 2A [extracellular space]

389. beta-glucuronidase reaction product export Tolfenamic Acid 2
   Tolfenamic Acid 2 [cytosol] -> Tolfenamic Acid 2 [extracellular space]

390. beta-glucuronidase reaction product export Tolfenamic Acid 3
   Tolfenamic Acid 3 [cytosol] -> Tolfenamic Acid 3 [extracellular space]

391. beta-glucuronidase reaction product export Tolfenamic Acid 4
   Tolfenamic Acid 4 [cytosol] -> Tolfenamic Acid 4 [extracellular space]

392. Glucuronate transport in via proton symport N-(2-Hydroxymethyl-3-Chlorophenyl)-Anthranilic Acid
   proton [extracellular space] + N-(2-Hydroxymethyl-3-Chlorophenyl)-Anthranilic Acid [extracellular space] -> proton [cytosol] + N-(2-Hydroxymethyl-3-Chlorophenyl)-Anthranilic Acid [cytosol]

393. Glucuronate transport in via proton symport N-(2-Hydroxymethyl-3-Chloro-4-Hydroxyphenyl)-Anthranilic Acid
   proton [extracellular space] + N-(2-Hydroxymethyl-3-Chloro-4-Hydroxyphenyl)-Anthranilic Acid [extracellular space] -> proton [cytosol] + N-(2-Hydroxymethyl-3-Chloro-4-Hydroxyphenyl)-Anthranilic Acid [cytosol]

394. Glucuronate transport in via proton symport N-(2-Formyl-3-Chlorophenyl) Anthranilic Acid
   proton [extracellular space] + N-(2-Formyl-3-Chlorophenyl) Anthranilic Acid [extracellular space] -> proton [cytosol] + N-(2-Formyl-3-Chlorophenyl) Anthranilic Acid [cytosol]

395. Glucuronate transport in via proton symport Tolfenamic Acid M4A
   proton [extracellular space] + Tolfenamic Acid M4A [extracellular space] -> proton [cytosol] + Tolfenamic Acid M4A [cytosol]

396. Glucuronate transport in via proton symport N-(2-Methyl-3- Chloro-4-Hydroxyphenyl)-Anthranilic Acid
   proton [extracellular space] + N-(2-Methyl-3- Chloro-4-Hydroxyphenyl)-Anthranilic Acid [extracellular space] -> proton [cytosol] + N-(2-Methyl-3- Chloro-4-Hydroxyphenyl)-Anthranilic Acid [cytosol]

397. Glucuronate transport in via proton symport Tolfenamic Acid M5A
   proton [extracellular space] + Tolfenamic Acid M5A [extracellular space] -> proton [cytosol] + Tolfenamic Acid M5A [cytosol]

398. Glucuronate transport in via proton symport Tolfenamic Acid M5B
   proton [extracellular space] + Tolfenamic Acid M5B [extracellular space] -> proton [cytosol] + Tolfenamic Acid M5B [cytosol]

399. Glucuronate transport in via proton symport N-(2-Carboxy-3-Chlorophenyl)-Anthranilic Acid
   proton [extracellular space] + N-(2-Carboxy-3-Chlorophenyl)-Anthranilic Acid [extracellular space] -> proton [cytosol] + N-(2-Carboxy-3-Chlorophenyl)-Anthranilic Acid [cytosol]

400. Glucuronate transport in via proton symport N-(2-Methyl-3-Chloro-4-Metoxyphenyl)-Anthranilic Acid
   proton [extracellular space] + N-(2-Methyl-3-Chloro-4-Metoxyphenyl)-Anthranilic Acid [extracellular space] -> proton [cytosol] + N-(2-Methyl-3-Chloro-4-Metoxyphenyl)-Anthranilic Acid [cytosol]

401. beta-glucuronidase reaction product export Tolfenamic Acid
   Tolfenamic Acid [cytosol] -> Tolfenamic Acid [extracellular space]

402. Glucuronate transport in via proton symport Telmisartan Glucuronide
   proton [extracellular space] + Telmisartan Glucuronide [extracellular space] -> proton [cytosol] + Telmisartan Glucuronide [cytosol]

403. beta-glucuronidase reaction product export Telmisartan
   Telmisartan [cytosol] -> Telmisartan [extracellular space]

404. beta-glucuronidase reaction product export thiomethyl-conjugate-acetaminophen
   thiomethyl-conjugate-acetaminophen [cytosol] -> thiomethyl-conjugate-acetaminophen [extracellular space]

405. Glucuronate transport in via proton symport Tolcapone N-Acetyl Amino Glucuronide
   proton [extracellular space] + Tolcapone N-Acetyl Amino Glucuronide [extracellular space] -> proton [cytosol] + Tolcapone N-Acetyl Amino Glucuronide [cytosol]

406. beta-glucuronidase reaction product export Tolcapone N-Acetyl Amino Metabolite
   Tolcapone N-Acetyl Amino Metabolite [cytosol] -> Tolcapone N-Acetyl Amino Metabolite [extracellular space]

407. Glucuronate transport in via proton symport Tolcapone Amine Glucuronide
   proton [extracellular space] + Tolcapone Amine Glucuronide [extracellular space] -> proton [cytosol] + Tolcapone Amine Glucuronide [cytosol]

408. beta-glucuronidase reaction product export Tolcapone Amine Derivative
   Tolcapone Amine Derivative [cytosol] -> Tolcapone Amine Derivative [extracellular space]

409. Glucuronate transport in via proton symport Tolcapone 3-Beta-D-Glucuronide
   proton [extracellular space] + Tolcapone 3-Beta-D-Glucuronide [extracellular space] -> proton [cytosol] + Tolcapone 3-Beta-D-Glucuronide [cytosol]

410. beta-glucuronidase reaction product export Tolcapone?è
   Tolcapone [cytosol] -> Tolcapone [extracellular space]

411. beta-glucuronidase reaction product export Tempol Hydroxylamine
   Tempol Hydroxylamine [cytosol] -> Tempol Hydroxylamine [extracellular space]

412. Glucuronate transport in via proton symport Tempol 1-O-Glucuronide And 4-O-Glucoside
   proton [extracellular space] + Tempol 1-O-Glucuronide And 4-O-Glucoside [extracellular space] -> proton [cytosol] + Tempol 1-O-Glucuronide And 4-O-Glucoside [cytosol]

413. Glucuronate transport in via proton symport Tempol 4-O-Glucuronide
   proton [extracellular space] + Tempol 4-O-Glucuronide [extracellular space] -> proton [cytosol] + Tempol 4-O-Glucuronide [cytosol]

414. beta-glucuronidase reaction product export Tempol 4-O-Glucoside
   Tempol 4-O-Glucoside [cytosol] -> Tempol 4-O-Glucoside [extracellular space]

415. trehalose transport via PEP:Pyr PTS, EC 2.7.1.69
   Phosphoenolpyruvate [cytosol] + Trehalose [extracellular space] -> Pyruvate [cytosol] + alpha,alpha-Trehalose 6-phosphate [cytosol]
   Genes: unknown gene and (g.242552.CDS.616 or g.242552.CDS.2397) and unknown gene and g.242552.CDS.2279

416. Glucuronate transport in via proton symport thiomethyl-sulphoxide-acetaminophen-glucuronide
   proton [extracellular space] + thiomethyl-sulphoxide-acetaminophen-glucuronide [extracellular space] -> proton [cytosol] + thiomethyl-sulphoxide-acetaminophen-glucuronide [cytosol]

417. uracil transport in via proton symport reversible
   proton [extracellular space] + uracil [extracellular space] <-> proton [cytosol] + uracil [cytosol]
   Genes: g.242552.CDS.3454

418. L-valine reversible transport via proton symport
   proton [extracellular space] + L-valine [extracellular space] <-> proton [cytosol] + L-valine [cytosol]
   Genes: g.242552.CDS.217

419. zinc transport via ABC system, EC 3.6.3.5
   ATP [cytosol] + Water [cytosol] + Zinc [extracellular space] -> ADP [cytosol] + proton [cytosol] + hydrogenphosphate [cytosol] + Zinc [cytosol]
   Genes: (g.242552.CDS.3726 or g.242552.CDS.2035) and g.242552.CDS.3095 and g.242552.CDS.3420

420. ATP-Binding Cassette (ABC) Tcdb:3.A.1.211.1
   ATP [cytosol] + Water [cytosol] + gamma-linolenate [cytosol] -> ADP [cytosol] + proton [cytosol] + gamma-linolenate [extracellular space] + hydrogenphosphate [cytosol]

421. Major Facilitator(MFS) TCDB:2.A.1.14.6
   Chloride [extracellular space] <-> Chloride [cytosol]

422. 7-Aminoclonazepam transport, reversible, hypothetical reaction
   7-Aminoclonazepam [extracellular space] <-> 7-Aminoclonazepam [cytosol]

423. 7-Amino Nitrozepam transport, reversible, hypothetical reaction
   7-Amino Nitrozepam [extracellular space] <-> 7-Amino Nitrozepam [cytosol]

424. Clonazepam transport, reversible, hypothetical reaction
   Clonazepam [extracellular space] <-> Clonazepam [cytosol]

425. Nitrosochloramphenicol transport, reversible, hypothetical reaction
   Nitrosochloramphenicol [extracellular space] <-> Nitrosochloramphenicol [cytosol]

426. Nitrazepam transport, reversible, hypothetical reaction
   Nitrazepam, Benzalin, Neozepam [extracellular space] <-> Nitrazepam, Benzalin, Neozepam [cytosol]

427. beta-glucuronidase reaction product export Chloramphenicol
   Chloramphenicol [cytosol] -> Chloramphenicol [extracellular space]

428. Chloramphenicol transport, reversible, hypothetical reaction
   Chloramphenicol [extracellular space] <-> Chloramphenicol [cytosol]

429. Copper transport via ABC system, EC 3.6.3.4
   ATP [cytosol] + Cu2+ [extracellular space] + Water [cytosol] -> ADP [cytosol] + Cu2+ [cytosol] + proton [cytosol] + hydrogenphosphate [cytosol]
   Genes: g.242552.CDS.409 or g.242552.CDS.1978 or g.242552.CDS.2635 or g.242552.CDS.1949 or g.242552.CDS.1509 or g.242552.CDS.2226

430. Copper export via ATPase, EC 3.6.3, 3.6.3.4
   ATP [cytosol] + Cu2+ [cytosol] + Water [cytosol] -> ADP [cytosol] + Cu2+ [extracellular space] + proton [cytosol] + hydrogenphosphate [cytosol]
   Genes: g.242552.CDS.1509 or g.242552.CDS.2226 or g.242552.CDS.1949 or g.242552.CDS.2635 or g.242552.CDS.1978 or g.242552.CDS.409

431. Glucuronate transport in via proton symport Hesperetin 3-O-Glucuronide (Aglycone Of Hesperidin)
   proton [extracellular space] + Hesperetin 3-O-Glucuronide (Aglycone Of Hesperidin) [extracellular space] -> proton [cytosol] + Hesperetin 3-O-Glucuronide (Aglycone Of Hesperidin) [cytosol]

432. beta-glucuronidase reaction product export Hesperetin 3-O-Glucuronide (Aglycone Of Hesperidin)
   Hesperetin 3-O-Glucuronide (Aglycone Of Hesperidin) [cytosol] -> Hesperetin 3-O-Glucuronide (Aglycone Of Hesperidin) [extracellular space]

433. Glucuronate transport in via proton symport Hesperetin 7-O-Glucuronide (Aglycone Of Hesperidin)
   proton [extracellular space] + Hesperetin 7-O-Glucuronide (Aglycone Of Hesperidin) [extracellular space] -> proton [cytosol] + Hesperetin 7-O-Glucuronide (Aglycone Of Hesperidin) [cytosol]

434. beta-glucuronidase reaction product export Hesperetin 7-O-Glucuronide (Aglycone Of Hesperidin)
   Hesperetin 7-O-Glucuronide (Aglycone Of Hesperidin) [cytosol] -> Hesperetin 7-O-Glucuronide (Aglycone Of Hesperidin) [extracellular space]

435. potassium transport via uniport reversible (facilitated diffusion)
   potassium [extracellular space] <-> potassium [cytosol]

436. potassium proton antiporter irreversible
   proton [extracellular space] + potassium [cytosol] -> proton [cytosol] + potassium [extracellular space]
   Genes: (g.242552.CDS.1468 or g.242552.CDS.1270) or (g.242552.CDS.1228 or g.242552.CDS.1639)

437. magnesium transport via ABC system, EC 3.6.3.2
   ATP [cytosol] + Water [cytosol] + magnesium [extracellular space] -> ADP [cytosol] + proton [cytosol] + magnesium [cytosol] + hydrogenphosphate [cytosol]

438. magnesium transport in/out via permease (no H+)
   magnesium [cytosol] <-> magnesium [extracellular space]
   Genes: g.242552.CDS.1299 or g.242552.CDS.2083

439. Glucuronate transport in via proton symport N-(2-Methyl-3-Chloro-5-Hydroxyphenyl)-Anthranilic Acid
   proton [extracellular space] + N-(2-Methyl-3-Chloro-5-Hydroxyphenyl)-Anthranilic Acid [extracellular space] -> proton [cytosol] + N-(2-Methyl-3-Chloro-5-Hydroxyphenyl)-Anthranilic Acid [cytosol]

440. beta-glucuronidase reaction product export N-(2-Methyl-3-Chloro-5-Hydroxyphenyl)-Anthranilic Acid
   N-(2-Methyl-3-Chloro-5-Hydroxyphenyl)-Anthranilic Acid [cytosol] -> N-(2-Methyl-3-Chloro-5-Hydroxyphenyl)-Anthranilic Acid [extracellular space]